GCA_003315195.1 (dienerlab/2026_strain_course): 3-chlorocatechol degradation I (ortho)
Organism: an organism or community that the file does not name
3 reactions and 3 genes.

1. 3-oxoadipate:NAD+ oxidoreductase, EC 1.3.1.32
   H+ + NADH + Maleylacetate -> NAD + 3-Oxoadipate  (cytosol)
   Genes: QNRV01000001_1_62 or QNRV01000014_1_13 or QNRV01000023_1_28
   KEGG R02988; MetaNetX MNXR107871

2. 3-oxoadipate:NADP+ oxidoreductase, EC 1.3.1.32
   H+ + NADPH + Maleylacetate -> NADP + 3-Oxoadipate  (cytosol)
   Genes: QNRV01000001_1_62 or QNRV01000014_1_13 or QNRV01000023_1_28
   KEGG R02989; MetaNetX MNXR107872

3. maleylacetate reductase, EC 1.3.1.32
   H+ + NADH + 5-Methylmaleylacetate -> NAD + 2-Methyl-3-oxoadipate  (cytosol)
   Genes: QNRV01000001_1_62 or QNRV01000014_1_13 or QNRV01000023_1_28

Genes: QNRV01000001_1_62, QNRV01000014_1_13, QNRV01000023_1_28